Path2Models BMID000000140888: Lipoic acid metabolism
Organism: Cyanothece sp. (strain PCC 7425 / ATCC 29141)
6 reactions and 4 genes.
The model assigns no subsystems; reactions are grouped by the KEGG pathway of their KEGG reaction, so a group may be only a fragment of its pathway. Arrows are two-way because the pipeline did not curate directions.

1. R07771, EC 2.7.7.63
   AMP + a [lipoyl-carrier protein] N6-lipoyl-L-lysine ⇌ lipoyl-AMP(1-) + apoprotein  (intracellular)
   Genes: Cyan7425_4737

2. ATP:lipoate adenylyltransferase, EC 2.7.7.63
   H(+) + lipoate + ATP ⇌ diphosphate(3-) + lipoyl-AMP(1-)  (intracellular)
   Genes: Cyan7425_4737

3. lipoyl-[acp]:protein N6-lipoyltransferase, EC 2.3.1.181
   holo-[acyl-carrier protein] + a [lipoyl-carrier protein] N6-lipoyl-L-lysine ⇌ Lipoyl-[acp] + apoprotein  (intracellular)
   Genes: Cyan7425_4467

4. octanoyl-[acp]:sulfur sulfurtransferase, EC 2.8.1.8
   2 5'-deoxyadenosine + 2 L-methionine zwitterion + Lipoyl-[acp] ⇌ 2 S-adenosyl-L-methionine + 2 a sulfur acceptor + octanoyl-[acyl-carrier protein]  (intracellular)
   Genes: Cyan7425_4375 or Cyan7425_4749

5. protein N6-(octanoyl)lysine:sulfur sulfurtransferase, EC 2.8.1.8
   2 5'-deoxyadenosine + 2 L-methionine zwitterion + a [lipoyl-carrier protein] N6-lipoyl-L-lysine ⇌ 2 S-adenosyl-L-methionine + Protein N6-(octanoyl)lysine + 2 a sulfur acceptor  (intracellular)
   Genes: Cyan7425_4375 or Cyan7425_4749

6. octanoyl-[acp]:protein N6-octanoyltransferase, EC 2.3.1.181
   apoprotein + octanoyl-[acyl-carrier protein] ⇌ Protein N6-(octanoyl)lysine + holo-[acyl-carrier protein]  (intracellular)
   Genes: Cyan7425_4467

Genes: Cyan7425_4375, Cyan7425_4749, Cyan7425_4467, Cyan7425_4737